# Cardiolipin Biosynthesis CL(18:1(9Z)/20:5(5Z,8Z,11Z,14Z,17Z)/20:2(11Z,14Z)/16:0) (PW298878)

Organism: Mus musculus
Category: Metabolic
Propagated by homology from PW217507

## Summary
Cardiolipin (CL) is an important component of the inner mitochondrial membrane where it constitutes about 20% of the total lipid composition. It is essential for the optimal function of numerous enzymes that are involved in mitochondrial energy metabolism (Wikipedia). Cardiolipin biosynthesis occurs mainly in the mitochondria, but there also exists an alternative synthesis route for CDP-diacylglycerol that takes place in the endoplasmic reticulum. This second route may supplement this pathway. All membrane-localized enzymes are coloured dark green in the image. First, dihydroxyacetone phosphate (or glycerone phosphate) from glycolysis is used by the cytosolic enzyme glycerol-3-phosphate dehydrogenase [NAD(+)] to synthesize sn-glycerol 3-phosphate. Second, the mitochondrial outer membrane enzyme glycerol-3-phosphate acyltransferase esterifies an acyl-group to the sn-1 position of sn-glycerol 3-phosphate to form 1-acyl-sn-glycerol 3-phosphate (lysophosphatidic acid or LPA). Third, the enzyme 1-acyl-sn-glycerol-3-phosphate acyltransferase converts LPA into phosphatidic acid (PA or 1,2-diacyl-sn-glycerol 3-phosphate) by esterifying an acyl-group to the sn-2 position of the glycerol backbone. PA is then transferred to the inner mitochondrial membrane to continue cardiolipin synthesis. Fourth, magnesium-dependent phosphatidate cytidylyltransferase catalyzes the conversion of PA into CDP-diacylglycerol. Fifth, CDP-diacylglycerol--glycerol-3-phosphate 3-phosphatidyltransferase synthesizes phosphatidylglycerophosphate (PGP). Sixth, phosphatidylglycerophosphatase and protein-tyrosine phosphatase dephosphorylates PGP to form phosphatidylglycerol (PG). Last, cardiolipin synthase catalyzes the synthesis of cardiolipin by transferring a phosphatidyl group from a second CDP-diacylglycerol to PG. It requires a divalent metal cation cofactor.

## Reactions among these elements
1. Dihydroxyacetone phosphate + NADH => Glycerol 3-phosphate + NAD; catalysed by Glycerol-3-phosphate dehydrogenase [NAD(+)], cytoplasmic (Gpd1)
2. CDP-DG(18:1(9Z)/20:5(5Z,8Z,11Z,14Z,17Z)) + Glycerol 3-phosphate => PGP(18:1(9Z)/20:5(5Z,8Z,11Z,14Z,17Z)) + Cytidine monophosphate; catalysed by CDP-diacylglycerol--glycerol-3-phosphate 3-phosphatidyltransferase, mitochondrial
3. Oleoyl-CoA + Glycerol 3-phosphate => Coenzyme A + LysoPA(18:1(9Z)/0:0); catalysed by Glycerol-3-phosphate acyltransferase (Gpam), glycerol-3-phosphate acyltransferase
4. LysoPA(18:1(9Z)/0:0) + Eicosapentaenoyl-CoA => Coenzyme A + PA(18:1(9Z)/20:5(5Z,8Z,11Z,14Z,17Z)); catalysed by 1-Acyl-sn-glycerol-3-phosphate acyltransferase epsilon

## Proteins
Glycerol-3-phosphate dehydrogenase [NAD(+)], cytoplasmic (Gpd1, P13707); Glycerol-3-phosphate dehydrogenase [NAD(+)], cytoplasmic (Gpd1, Q5DTS5); 1-Acyl-sn-glycerol-3-phosphate acyltransferase epsilon (Agpat5, Q9D1E8); 1-acyl-sn-glycerol-3-phosphate acyltransferase epsilon (Agpat5, Q8CGN6); Phosphatidate cytidylyltransferase 2 (Cds2, Q99L43); Phosphatidate cytidylyltransferase 2 (Cds2, Q6NSU1); CDP-diacylglycerol--glycerol-3-phosphate 3-phosphatidyltransferase, mitochondrial (Pgs1, Q8BHF7); CDP-diacylglycerol--glycerol-3-phosphate 3-phosphatidyltransferase, mitochondrial (Pgs1, Q8R4R7); Phosphatidylglycerophosphatase and protein-tyrosine phosphatase 1 (Ptpmt1, Q66GT5); Phosphatidylglycerophosphatase and protein-tyrosine phosphatase 1 (Ptpmt1, Q9D622); Glycerol-3-phosphate acyltransferase; Cardiolipin synthase

## Genes in the diagram
Gpam, Crls1

## Metabolites
CDP-DG(18:1(9Z)/20:5(5Z,8Z,11Z,14Z,17Z)); Coenzyme A; Cytidine monophosphate; Cytidine triphosphate; Dihydroxyacetone phosphate; Eicosapentaenoyl-CoA; Glycerol 3-phosphate; Hydrogen Ion; LysoPA(18:1(9Z)/0:0); NAD; NADH; Oleoyl-CoA; PA(18:1(9Z)/20:5(5Z,8Z,11Z,14Z,17Z)); PG(16:0/16:0); PGP(18:1(9Z)/20:5(5Z,8Z,11Z,14Z,17Z)); Phosphate; Pyrophosphate; Water